reduced_model_S30 (LewisLabUCSD/iCHO3K): CYTOCHROME METABOLISM
Organism: an organism or community that the file does not name
7 reactions and 14 genes.

reaction | equation | compartment | EC | gene rule | PMID
FAH1: Fatty acid omega-hydroxylase | H+ + o2 + NADPH + dodecanoate (n-c12:0) => h2o + NADP+ + omega hydroxy dodecanoate (n-c12:0) | cytosol | - | (LOC100767149 or LOC100767921 or LOC100768211 or LOC100768783 or LOC100769255 or LOC100755384 or LOC100773614 or LOC100750743) and Por | -
FAH2: Fatty acid omega-hydroxylase | H+ + o2 + NADPH + tetradecanoate (n-c14:0) => h2o + NADP+ + omega hydroxy tetradecanoate (n-c14:0) | cytosol | - | LOC100767149 or LOC100767921 or LOC100768211 or LOC100768783 or LOC100750743 | -
FAH3: Fatty acid omega-hydroxylase | H+ + o2 + NADPH + hexadecanoate (n-c16:0) => h2o + NADP+ + omega hydroxy hexadecanoate (n-c16:0) | cytosol | 1.14.13. | LOC100767149 or LOC100767921 or LOC100768211 or LOC100768783 or LOC100750743 | -
P4502A6: cytochrome P450 2A6 | H+ + o2 + NADPH + coumarin; 2h-1-benzopyran-2-one => h2o + NADP+ + umbelliferone; 7-hydroxy-2h-1-benzopyran-2-one | cytosol | - | Cyp2a17 or LOC100772358 | -
P4502C9: cytochrome P450 2C9 | H+ + o2 + NADPH + tolbutamide c => h2o + NADP+ + 4mtolbutamide c | cytosol | - | LOC100754177 | -
P4502F1: cytochrome P450 2F1 | H+ + o2 + NADPH + naphthalene => h2o + NADP+ + naphthalene epoxide | cytosol | - | LOC100771787 | -
P4504F123r: cytochrome p450 4F12/4F2 | o2 + H+ + NADPH + ebastine c => h2o + NADP+ + hydroxylated ebastine | endoplasmic reticulum | - | LOC100766524 | -